Thiamine metabolism in Helicobacter pylori B128
Subsystem of AGORA2 Helicobacter pylori B128, a genome-scale metabolic model of Helicobacter pylori B128, version 2.01. It holds 8 reactions and 8 genes.
Reactions are grouped by the subsystem they have in other AGORA2 strains.

reaction | equation | compartment | EC | gene rule | PMID
HETZK: hydroxyethylthiazole kinase | 4-Methyl-5-(2-hydroxyethyl)-thiazole + ATP -> 4-Methyl-5-(2-phosphoethyl)-thiazole + ADP + H+ | cytoplasm | 2.7.1.50 | HPB128_180g34 | -
TMPPP: thiamine-phosphate diphosphorylase | 2-Methyl-4-amino-5-hydroxymethylpyrimidine diphosphate + 4-Methyl-5-(2-phosphoethyl)-thiazole + H+ -> Diphosphate + Thiamin monophosphate | cytoplasm | 2.5.1.3 | HPB128_180g32 | -
TMPK: thiamine-phosphate kinase | ATP + Thiamin monophosphate -> ADP + Thiamine diphosphate | cytoplasm | 2.7.4.16 | - | -
TMPPP_1: Thiamine-phosphate diphosphorylase | 2-Methyl-4-amino-5-hydroxymethylpyrimidine diphosphate + 4-Methyl-5-[2-(phosphonooxy)ethyl]-1,3-thiazole-2-carboxylate + 2 H+ <-> CO2 + Diphosphate + Thiamin monophosphate | cytoplasm | - | 544406.3.1166_5.peg | -
HMPK1: hydroxymethylpyrimidine kinase (ATP) | 4-Amino-5-hydroxymethyl-2-methylpyrimidine + ATP -> 4-Amino-2-methyl-5-phosphomethylpyrimidine + ADP + H+ | cytoplasm | 2.7.1.49 | HPB128_180g33 | -
PMPK: phosphomethylpyrimidine kinase | 4-Amino-2-methyl-5-phosphomethylpyrimidine + ATP -> 2-Methyl-4-amino-5-hydroxymethylpyrimidine diphosphate + ADP | cytoplasm | 2.7.4.7 | 544406.3.1167_18.peg | -
THZPSN: thiazole phosphate synthesis | ATP + L-cysteine + 1-deoxy-D-xylulose 5-phosphate + L-tyrosine -> 4-Hydroxy-benzyl alcohol + 4-Methyl-5-(2-phosphoethyl)-thiazole + L-alanine + AMP + CO2 + H2O + H+ + Diphosphate | cytoplasm | - | (HPB128_142g31 or HPB128_176g12) and unknown genes and HPB128_RS02120 and unknown genes | -
TMK: thiamine kinase | ATP + Thiamin -> ADP + H+ + Thiamin monophosphate | cytoplasm | 2.7.1.89 | - | -